One subsystem of modelseedpy_model_04 (C-CoMP-STC/GEM-mit1002), a genome-scale metabolic model of an organism or community that the file does not name: 13 reactions and 13 genes.
The model file names no subsystems; reactions are grouped by the subsystem or pathway that their identifiers have in BiGG, VMH, KEGG or MetaCyc, so a group may be only a fragment of its pathway.

reaction | equation | compartment | EC | gene rule | PMID
phosphoenolpyruvate:D-arabinose-5-phosphate C-(1-carboxyvinyl)transferase (phosphate-hydrolysing, 2-carboxy-2-oxoethyl-forming) | H2O + Phosphoenolpyruvate + D-Arabinose5-phosphate → Phosphate + 3-Deoxy-D-manno-octulosonate8-phosphate | cytosol | 2.5.1.55, 4.1.2.16 | 1456 | -
3-Deoxy-D-manno-octulosonate-8-phosphate 8-phosphohydrolase | H2O + 3-Deoxy-D-manno-octulosonate8-phosphate → Phosphate + KDO | cytosol | 3.1.3.45 | 811 | -
CTP:3-deoxy-D-manno-octulosonate cytidylyltransferase | CTP + KDO → PPi + H+ + CMP-KDO | cytosol | 2.7.7.38 | 1851 | -
CMP-3-deoxy-D-manno-oct-2-ulosonate:(KDO)-lipid IVA 3-deoxy-D-manno-oct-2-ulosonate transferase | CMP-KDO + KDO-lipid IV(A) ⇌ CMP + H+ + kdo2-lipid iva | cytosol | 2.4.99.13 | 378 | -
Endotoxin Synthesis (lauroyl transferase) | kdo2-lipid iva + Dodecanoyl-ACP → Lauroyl-KDO2-lipid IV(A) + ACP | cytosol | 2.3.1.-, 2.3.1.241 | 2781 | -
CMP-3-deoxy-D-manno-oct-2-ulosonate:lipid IVA 3-deoxy-D-manno-oct-2-ulosonate transferase | CMP-KDO + Lipid IV(A) ⇌ CMP + H+ + KDO-lipid IV(A) | cytosol | 2.4.99.12 | 378 | -
ATP:(KDO)-lipid IVA 3-deoxy-alpha-D-manno-oct-2-ulopyranose 4-phosphotransferase | ATP + KDO-lipid IV(A) → ADP + H+ + 4-O-Phospho-alpha-Kdo-(2->6)-lipid IVA | cytosol | 2.7.1.166 | 55 | -
(R)-3-Hydroxytetradecanoly-[acyl-carrier-protein]:UDP-N-acetyl-glucosamine 3-O-(3-hydroxytetradecanoyl)transferase | UDP-N-acetylglucosamine + H+ + HMA → UDP-3-O-(beta-hydroxymyristoyl)-N-acetylglucosamine + ACP | cytosol | 2.3.1.129 | 1665 or 989 | -
UDP-3-O-[(3R)-3-hydroxymyristoyl]-N-acetylglucosamine amidohydrolase | H2O + UDP-3-O-(beta-hydroxymyristoyl)-N-acetylglucosamine ⇌ Acetate + UDP-3-O-(beta-hydroxymyristoyl)-D-glucosamine | cytosol | 3.5.1.108 | 2916 | -
(3R)-3-hydroxymyristoyl-[acyl-carrier protein]:UDP-3-O-[(3R)-3-hydroxymyristoyl]-alpha-D-glucosamine N-acetyltransferase | UDP-3-O-(beta-hydroxymyristoyl)-D-glucosamine + HMA → UDP-2,3-bis(3-hydroxytetradecanoyl)glucosamine + ACP | cytosol | 2.3.1.191 | 2613 | -
UDP-2,3-bis(3-hydroxytetradecanoyl)glucosamine:2,3-bis-(3-hydroxytetradecanoyl)-alpha-D-glucosaminyl-1-phosphate 2,3-bis(3-hydroxytetradecanoyl)-glucosaminyltransferase | UDP-2,3-bis(3-hydroxytetradecanoyl)glucosamine + Lipid X ⇌ UDP + Lipid A disaccharide | cytosol | 2.4.1.182 | 990 | -
ATP:2,3,2',3'-tetrakis(3-hydroxytetradecanoyl)-D-glucosaminyl-beta-D-1,6-glucosaminyl-alpha-phosphate 4-O'-phosphotransferase | ATP + Lipid A disaccharide → ADP + H+ + Lipid IV(A) | cytosol | 2.7.1.130 | 1849 | -
UDP-2,3-bis[(3R)-3-hydroxymyristoyl]-alpha-D-glucosamine 2,3-bis[(3R)-3-hydroxymyristoyl]-beta-D-glucosaminyl 1-phosphate phosphohydrolase | H2O + UDP-2,3-bis(3-hydroxytetradecanoyl)glucosamine → 2 H+ + UMP + Lipid X | cytosol | 3.6.1.54 | 2417 | -

Genes: 1849, 1456, 811, 990, 2613, 2916, 1851, 2781, 378, 1665, 989, 2417, 55

Subsystem: Lipopolysaccharide biosynthesis